Purine metabolism in Meiothermus silvanus DSM 9946
Subsystem of EMBL GEMs Meiothermus silvanus DSM 9946, a genome-scale metabolic model of Meiothermus silvanus DSM 9946. It holds 4 reactions and 4 genes.
The model file names no subsystems; reactions are grouped by the subsystem or pathway that their identifiers have in BiGG, VMH, KEGG or MetaCyc, so a group may be only a fragment of its pathway.

- ATP + Deoxyadenosine => ADP + DAMP + H+ in the cytosol. Deoxyadenosine kinase (EC 2.7.1.76), encoded by WP_013158849.1.
- ATP + Deoxyguanosine => ADP + DGMP + H+ in the cytosol. Deoxyguanosine kinase (EC 2.7.1.113, 2.7.1.145, 2.7.1.74), encoded by WP_013158848.1.
- Guanosine + H2O => Guanine + D-Ribose in the cytosol. Gnnuc (EC 3.2.2.8), encoded by WP_083771691.1.
- ATP + IDP => ADP + ITP in the cytosol. Nucleoside diphosphate kinase  ATPIDP (EC 2.7.4.6), encoded by WP_013156679.1.

Genes: WP_013158849.1, WP_013158848.1, WP_083771691.1, WP_013156679.1